# De Novo Triacylglycerol Biosynthesis TG(14:0/22:1(13Z)/22:5(7Z,10Z,13Z,16Z,19Z)) (SMP0064305, PW065315)

Organism: Mus musculus
Category: Metabolite Pathway / Metabolic
Propagated by homology from SMP0016570

## Description
A triglyceride (TG, triacylglycerol, TAG, or triacylglyceride) is an ester derived from glycerol and three fatty acids. Triglycerides are the main constituents of body fat in humans and other animals, as well as vegetable fat. They are also present in the blood to enable the bidirectional transference of adipose fat and blood glucose from the liver, and are a major component of human skin oils (Wikipedia). De novo biosynthesis of triglycerides is also known as the phosphatidic acid pathway, and it is mainly associated with the liver and adipose tissue. All membrane-localized enzymes are coloured dark green in the image. First, dihydroxyacetone phosphate (or glycerone phosphate) from glycolysis is used by the cytosolic enzyme glycerol-3-phosphate dehydrogenase [NAD(+)] to synthesize sn-glycerol 3-phosphate. Second, the mitochondrial outer membrane enzyme glycerol-3-phosphate acyltransferase esterifies an acyl-group to the sn-1 position of sn-glycerol 3-phosphate to form 1-acyl-sn-glycerol 3-phosphate (lysophosphatidic acid or LPA). The next three steps are localized to the endoplasmic reticulum membrane. The enzyme 1-acyl-sn-glycerol-3-phosphate acyltransferase converts LPA into phosphatidic acid (1,2-diacyl-sn-glycerol 3-phosphate) by esterifying an acyl-group to the sn-2 position of the glycerol backbone. Next, magnesium-dependent phosphatidate phosphatase catalyzes the conversion of phosphatidic acid into diacylglycerol. Last, the enzyme diacylglycerol O-acyltransferase synthesizes triacylglycerol from diacylglycerol and a fatty acyl-CoA.

## Steps
1. NADH + Dihydroxyacetone phosphate + Hydrogen Ion => NAD + Glycerol 3-phosphate; catalyst: Glycerol-3-phosphate dehydrogenase [NAD(+)], cytoplasmic (Gpd1)
2. Tetradecanoyl-CoA + Glycerol 3-phosphate => Coenzyme A + LPA(14:0/0:0); catalyst: Glycerol-3-phosphate acyltransferase 1, mitochondrial (Gpam)
3. Transport: LPA(14:0/0:0) [Mitochondrial Outer Membrane] => LPA(14:0/0:0) [Endoplasmic Reticulum Membrane]
4. LPA(14:0/0:0) + Erucoyl-CoA => Coenzyme A + PA(14:0/22:1(13Z)); catalyst: 1-acyl-sn-glycerol-3-phosphate acyltransferase beta (Agpat2)
5. Water + PA(14:0/22:1(13Z)) => Phosphate + DG(14:0/22:1(13Z)/0:0); catalyst: Phosphatidate phosphatase LPIN1 (Lpin1)
6. Clupanodonoyl-CoA + DG(14:0/22:1(13Z)/0:0) => Coenzyme A + TG(14:0/22:1(13Z)/22:5(7Z,10Z,13Z,16Z,19Z)); catalyst: Diacylglycerol O-acyltransferase 1 (Dgat1)

## Linked pathways
Glycolysis via Dihydroxyacetone phosphate

## Proteins
Diacylglycerol O-acyltransferase 1 (Dgat1, Q9Z2A7); Glycerol-3-phosphate acyltransferase 1, mitochondrial (Gpam, Q61586); Phosphatidate phosphatase LPIN1 (Lpin1, Q91ZP3); 1-acyl-sn-glycerol-3-phosphate acyltransferase beta (Agpat2, Q8K3K7); Glycerol-3-phosphate dehydrogenase [NAD(+)], cytoplasmic (Gpd1, P13707)

## Metabolites
Clupanodonoyl-CoA; Coenzyme A; DG(14:0/22:1(13Z)/0:0); Dihydroxyacetone phosphate; Erucoyl-CoA; Glycerol 3-phosphate; Hydrogen Ion; LPA(14:0/0:0); NAD; NADH; PA(14:0/22:1(13Z)); Phosphate; TG(14:0/22:1(13Z)/22:5(7Z,10Z,13Z,16Z,19Z)); Tetradecanoyl-CoA; Water

## References
PMID 8944226, PMID 3027100, PMID 3755721, PMID 3015943, PMID 11792863, PMID 11138012, PMID 16141072